# De Novo Triacylglycerol Biosynthesis TG(14:0/20:3(5Z,8Z,11Z)/22:2(13Z,16Z)) (SMP0088252, PW089271)

Organism: Rattus norvegicus
Category: Metabolic
Propagated by homology from PW017411

## Summary
A triglyceride (TG, triacylglycerol, TAG, or triacylglyceride) is an ester derived from glycerol and three fatty acids. Triglycerides are the main constituents of body fat in humans and other animals, as well as vegetable fat. They are also present in the blood to enable the bidirectional transference of adipose fat and blood glucose from the liver, and are a major component of human skin oils (Wikipedia). De novo biosynthesis of triglycerides is also known as the phosphatidic acid pathway, and it is mainly associated with the liver and adipose tissue. All membrane-localized enzymes are coloured dark green in the image. First, dihydroxyacetone phosphate (or glycerone phosphate) from glycolysis is used by the cytosolic enzyme glycerol-3-phosphate dehydrogenase [NAD(+)] to synthesize sn-glycerol 3-phosphate. Second, the mitochondrial outer membrane enzyme glycerol-3-phosphate acyltransferase esterifies an acyl-group to the sn-1 position of sn-glycerol 3-phosphate to form 1-acyl-sn-glycerol 3-phosphate (lysophosphatidic acid or LPA). The next three steps are localized to the endoplasmic reticulum membrane. The enzyme 1-acyl-sn-glycerol-3-phosphate acyltransferase converts LPA into phosphatidic acid (1,2-diacyl-sn-glycerol 3-phosphate) by esterifying an acyl-group to the sn-2 position of the glycerol backbone. Next, magnesium-dependent phosphatidate phosphatase catalyzes the conversion of phosphatidic acid into diacylglycerol. Last, the enzyme diacylglycerol O-acyltransferase synthesizes triacylglycerol from diacylglycerol and a fatty acyl-CoA.

## Proteins
Glycerol-3-phosphate dehydrogenase [NAD(+)] (Gpd1l, D3ZAP9); Glycerol-3-phosphate acyltransferase 2, mitochondrial (Gpat2, D3ZI76); 1-acylglycerol-3-phosphate O-acyltransferase 1; Lipin 2; Diacylglycerol O-acyltransferase 1 (Dgat1, Q9ERM3)

## Metabolites
Coenzyme A; DG(14:0/20:3(5Z,8Z,11Z)/0:0); Dihydroxyacetone phosphate; Docosadienoyl-CoA; Glycerol 3-phosphate; Hydrogen Ion; LPA(14:0/0:0); Meadoyl-CoA; NAD; NADH; PA(14:0/20:3(5Z,8Z,11Z)); Phosphate; TG(14:0/20:3(5Z,8Z,11Z)/22:2(13Z,16Z)); Tetradecanoyl-CoA; Water

## Reactions
1. NADH + Dihydroxyacetone phosphate + Hydrogen Ion => NAD + Glycerol 3-phosphate; catalysed by Glycerol-3-phosphate dehydrogenase [NAD(+)], cytoplasmic (Gpd1l)
2. Tetradecanoyl-CoA + Glycerol 3-phosphate => Coenzyme A + LPA(14:0/0:0); catalysed by Glycerol-3-phosphate acyltransferase 2, mitochondrial (Gpat2)
3. Transport: LPA(14:0/0:0) [Mitochondrial Outer Membrane] => LPA(14:0/0:0) [Endoplasmic Reticulum Membrane]
4. LPA(14:0/0:0) + Meadoyl-CoA => Coenzyme A + PA(14:0/20:3(5Z,8Z,11Z)); catalysed by 1-acylglycerol-3-phosphate O-acyltransferase 1
5. Water + PA(14:0/20:3(5Z,8Z,11Z)) => DG(14:0/20:3(5Z,8Z,11Z)/0:0) + Phosphate; catalysed by Lipin 2
6. DG(14:0/20:3(5Z,8Z,11Z)/0:0) + Docosadienoyl-CoA => Coenzyme A + TG(14:0/20:3(5Z,8Z,11Z)/22:2(13Z,16Z)); catalysed by Diacylglycerol O-acyltransferase (Dgat1)

## Linked pathways
Glycolysis via Dihydroxyacetone phosphate